Boundary conditions - essential amino acids in Mus musculus
Subsystem of mitoMAP (conservative Mouse-GEM GPR patch) (james-os/Metabolic-pipeline), a genome-scale metabolic model of Mus musculus. It holds 9 reactions.

1. HIStiDF L-histidine transport via diffusion (extracellular to cytosol)
   L-Histidine [external] -> L-Histidine [cytosol]

2. ILEtec L-isoleucine transport via diffusion (extracellular to cytosol)
   L-Isoleucine [external] -> L-Isoleucine [cytosol]

3. LEUtec L-leucine transport via diffusion (extracellular to cytosol)
   L-Leucine [external] -> L-Leucine [cytosol]

4. LYStiDF L-lysine transport via diffusion (extracellular to cytosol)
   L-Lysine [external] -> L-Lysine [cytosol]

5. METtec L-methionine transport via diffusion (extracellular to cytosol)
   L-Methionine [external] -> L-Methionine [cytosol]

6. PHEtec L-phenylalanine transport via diffusion (extracellular to cytosol)
   L-Phenylalanine [external] -> L-Phenylalanine [cytosol]

7. r2534 L-threonine transport
   L-Threonine [external] -> L-Threonine [cytosol]

8. TRPt L-tryptophan transport
   L-Tryptophan [external] -> L-Tryptophan [cytosol]

9. VALtec L-valine transport via diffusion (extracellular to cytosol)
   L-Valine [external] -> L-Valine [cytosol]